Glycerolipid metabolism in Gardnerella vaginalis
Subsystem of 2702.469 (emmamglass/bacterialvaginosis_interactions), a genome-scale metabolic model of Gardnerella vaginalis. It holds 4 reactions and 6 genes.
The model file names no subsystems; reactions are grouped by the subsystem or pathway that their identifiers have in BiGG, VMH, KEGG or MetaCyc, so a group may be only a fragment of its pathway.
Identifiers like goq:ACH46_11765 are KEGG genes, often of other species, which seem to stand in for this genome's matching genes.

- Glycerol-3-phosphate + H2O => Glycerol + Phosphate in the cytosol. Sn-Glycerol-3-Phosphate Phosphohydrolase (EC 3.1.3.21), encoded by goq:ACH46_11765 or gvh:HMPREF9231_0959.
- Phosphatidylglycerol + Diglucosyl-diacylglycerol <=> Glycerophosphoglycoglycerolipid + 1,2-Diacyl-sn-glycerol in the cytosol. Phosphatidylglycerol:Membrane-Derived-Oligosaccharide-D-Glucose Glycerophosphotransferase (EC 2.7.8.20), encoded by ctet:BN906_02139.
- UDP-glucose + 1,2-Diacyl-sn-glycerol <=> Glcbeta1->3acyl2Gro + UDP in the cytosol. UDPglucose:1,2-diacylglycerol 3-D-glucosyltransferase (EC 2.4.1.157, 2.4.1.336), encoded by gvg:HMPREF0421_20434.
- ATP + 1,2-Diacyl-sn-glycerol <=> 1,2-diacyl-sn-glycerol 3-phosphate + ADP + H+ in the cytosol. ATP:1,2-diacylglycerol 3-phosphotransferase (EC 2.7.1.107), encoded by apr:Apre_0330 or bcat:BBCT_0352.